One subsystem of AGORA2 Capnocytophaga sp CM59, a genome-scale metabolic model of Capnocytophaga sp CM59, version 2.01: 107 reactions and 11 genes.

1. 1-tetradecanoyl-sn-glycerol 3-phosphate O-acyltransferase (n-C12:0), EC 2.3.1.51
   1-acyl-sn-glycerol 3-phosphate(2-) + Dodecanoyl-ACP (n-C12:0ACP) → acyl carrier protein + 1,2-didodecanoyl-sn-glycerol 3-phosphate  (cytosol)
   Genes: HMPREF1154_RS05740

2. 2-methylbutanoyl-CoA[acyl-carrier-protein] transferase, EC 2.3.1.180
   2-methylbutanoyl-CoA(4-) + acyl carrier protein ⇌ 2-methylbutanoyl-ACP,2-methylbutyryl-ACP + CoA  (cytosol)
   Genes: HMPREF1154_RS11030

3. 14-methyl-hexa-decanoyl-ACP[acyl-carrier-protein] transferase, EC 2.3.1.180
   14-methyl-hexa-decanoyl-ACP + CoA ⇌ acyl carrier protein + fa12coa,Anteiso-C17:0 CoA Anteisoheptadecanoyl-CoA  (cytosol)
   Genes: HMPREF1154_RS11030

4. 12-methyl-tetra-decanoyl-ACP[acyl-carrier-protein] transferase, EC 2.3.1.180
   12-methyl-tetra-decanoyl-ACP + CoA ⇌ acyl carrier protein + fa4coa,Anteiso-C15:0 CoA Anteisopentadecanoyl-CoA  (cytosol)
   Genes: HMPREF1154_RS11030

5. 2-methylpropionyl-CoA[acyl-carrier-protein] transferase, EC 2.3.1.180
   acyl carrier protein + isobutyryl-CoA(4-) ⇌ 2-methylpropionyl-ACP,isobutyryl-ACP + CoA  (cytosol)
   Genes: HMPREF1154_RS11030

6. 14-methyl-pentadecanoyl-ACP[acyl-carrier-protein] transferase, EC 2.3.1.180
   14-methyl-pentadecanoyl-ACP + CoA ⇌ acyl carrier protein + fa6coa,Iso-C16:0 CoA Isohexadecanoyl-CoA  (cytosol)
   Genes: HMPREF1154_RS11030

7. 15-methyl-hexa-decanoyl-ACP[acyl-carrier-protein] transferase, EC 2.3.1.180
   15-methyl-hexa-decanoyl-ACP + CoA ⇌ acyl carrier protein + fa11coa, Iso-C17:0 CoA Isoheptadecanoyl-CoA  (cytosol)
   Genes: HMPREF1154_RS11030

8. 13-methyl-tetra-decanoyl-ACP[acyl-carrier-protein] transferase, EC 2.3.1.180
   13-methyl-tetra-decanoyl-ACP + CoA ⇌ acyl carrier protein + fa3coa,Iso-C15:0 CoA Isopentadecanoyl-CoA  (cytosol)
   Genes: HMPREF1154_RS11030

9. 12-methyl-tridecanoyl-ACP[acyl-carrier-protein] transferase, EC 2.3.1.180
   12-methyl-tridecanoyl-ACP + CoA ⇌ acyl carrier protein + fa1coa,Iso-C14:0 CoA Isotetradecanoyl-CoA  (cytosol)
   Genes: HMPREF1154_RS11030

10. 3-methylbutanoyl-CoA[acyl-carrier-protein] transferase, EC 2.3.1.180
   acyl carrier protein + Isovaleryl-CoA ⇌ 3-methylbutanoyl-ACP,isovaleryl-ACP + CoA  (cytosol)
   Genes: HMPREF1154_RS11030

11. hexadecanoyl-ACP[acyl-carrier-protein] transferase, EC 2.3.1.180
   CoA + Palmitoyl-ACP (n-C16:0ACP) ⇌ acyl carrier protein + Palmitoyl-CoA (n-C16:0CoA)  (cytosol)
   Genes: HMPREF1154_RS11030

12. stearyl-ACP[acyl-carrier-protein] transferase, EC 2.3.1.180
   CoA + Octadecanoyl-ACP (n-C18:0ACP) ⇌ acyl carrier protein + Stearoyl-CoA (n-C18:0CoA)  (cytosol)
   Genes: HMPREF1154_RS11030

13. tetradecanoyl-ACP[acyl-carrier-protein] transferase, EC 2.3.1.180
   CoA + Myristoyl-ACP (n-C14:0ACP) ⇌ acyl carrier protein + Tetradecanoyl-CoA (n-C14:0CoA)  (cytosol)
   Genes: HMPREF1154_RS11030

14. myristoyl-1-acylglycerol-3-phosphate O-acyltransferase, EC 2.3.1.51
   1-tetradecanoyl-sn-glycerol 3-phosphate + Tetradecanoyl-CoA (n-C14:0CoA) → CoA + 1,2-ditetradecanoyl-sn-glycerol 3-phosphate  (cytosol)
   Genes: HMPREF1154_RS05740

15. CDP-diacylglycerol synthetase (n-C14:0), EC 2.7.7.41
   CTP + H+ + 1,2-ditetradecanoyl-sn-glycerol 3-phosphate → CDP-1,2-ditetradecanoylglycerol + Diphosphate  (cytosol)
   Genes: HMPREF1154_RS02670 or HMPREF1154_RS00050

16. Phosphatidylglycerol synthase (n-C14:0), EC 2.7.8.5
   CDP-1,2-ditetradecanoylglycerol + Glycerol 3-phosphate → CMP + H+ + Phosphatidylglycerophosphate (ditetradecanoyl, n-C14:0)  (cytosol)
   Genes: HMPREF1154_RS02675

17. Phosphatidylserine syntase (n-C14:0), EC 2.7.8.8
   CDP-1,2-ditetradecanoylglycerol + L-serine → CMP + H+ + phosphatidylserine (ditetradecanoyl, n-C14:0)  (cytosol)
   Genes: HMPREF1154_RS00515

18. Phosphatidylserine decarboxylase (n-C14:0), EC 4.1.1.65
   H+ + phosphatidylserine (ditetradecanoyl, n-C14:0) → CO2 + phosphatidylethanolamine (ditetradecanoyl, n-C14:0)  (cytosol)
   Genes: HMPREF1154_RS06415

19. stearoyl-1-acylglycerol-3-phosphate O-acyltransferase, EC 2.3.1.51
   1-octadecanoyl-sn-glycerol 3-phosphate + Stearoyl-CoA (n-C18:0CoA) → CoA + 1,2-dioctadecanoyl-sn-glycerol 3-phosphate  (cytosol)
   Genes: HMPREF1154_RS05740

20. CDP-diacylglycerol synthetase (n-C18:0), EC 2.7.7.41
   CTP + H+ + 1,2-dioctadecanoyl-sn-glycerol 3-phosphate → CDP-1,2-dioctadecanoylglycerol + Diphosphate  (cytosol)
   Genes: HMPREF1154_RS00050 or HMPREF1154_RS02670

21. Phosphatidylglycerol synthase (n-C18:0), EC 2.7.8.5
   CDP-1,2-dioctadecanoylglycerol + Glycerol 3-phosphate → CMP + H+ + Phosphatidylglycerophosphate (dioctadecanoyl, n-C18:0)  (cytosol)
   Genes: HMPREF1154_RS02675

22. phosphatidylglycerol phosphate phosphatase (n-C18:0), EC 3.1.3.27
   H2O + Phosphatidylglycerophosphate (dioctadecanoyl, n-C18:0) → Phosphatidylglycerol (dioctadecanoyl, n-C18:0) + phosphate  (cytosol)

23. stearoyl-cardiolipin synthase, EC 2.7.8.-
   2 Phosphatidylglycerol (dioctadecanoyl, n-C18:0) ⇌ cardiolipin (tetraoctadecanoyl, n-C18:0) + Glycerol  (cytosol)

24. anteisoheptadecanoyl-cardiolipin synthase, EC 2.7.8.-
   2 Phosphatidylglycerol (14-methyl-hexadecanoyl, anteiso-C17) ⇌ cardiolipin (14-methyl-hexadecanoyl, anteiso-C17) + Glycerol  (cytosol)

25. isoheptadecanoyl-cardiolipin synthase, EC 2.7.8.-
   2 Phosphatidylglycerol (15-methyl-hexadecanoyl, iso-C17) ⇌ cardiolipin (15-methyl-hexadecanoyl, iso-C17) + Glycerol  (cytosol)

26. Phosphatidylserine syntase (n-C18:0), EC 2.7.8.8
   CDP-1,2-dioctadecanoylglycerol + L-serine → CMP + H+ + phosphatidylserine (dioctadecanoyl, n-C18:0)  (cytosol)
   Genes: HMPREF1154_RS00515

27. Phosphatidylserine decarboxylase (n-C18:0), EC 4.1.1.65
   H+ + phosphatidylserine (dioctadecanoyl, n-C18:0) → CO2 + phosphatidylethanolamine (dioctadecanoyl, n-C18:0)  (cytosol)
   Genes: HMPREF1154_RS06415

28. palmitoyl-1-acylglycerol-3-phosphate O-acyltransferase, EC 2.3.1.51
   1-hexadecanoyl-sn-glycerol 3-phosphate + Palmitoyl-CoA (n-C16:0CoA) → CoA + 1,2-dihexadecanoyl-sn-glycerol 3-phosphate  (cytosol)
   Genes: HMPREF1154_RS05740

29. CDP-diacylglycerol synthetase (n-C16:0), EC 2.7.7.41
   CTP + H+ + 1,2-dihexadecanoyl-sn-glycerol 3-phosphate → CDP-1,2-dihexadecanoylglycerol + Diphosphate  (cytosol)
   Genes: HMPREF1154_RS00050 or HMPREF1154_RS02670

30. Phosphatidylglycerol synthase (n-C16:0), EC 2.7.8.5
   CDP-1,2-dihexadecanoylglycerol + Glycerol 3-phosphate → CMP + H+ + Phosphatidylglycerophosphate (dihexadecanoyl, n-C16:0)  (cytosol)
   Genes: HMPREF1154_RS02675

31. Phosphatidylserine syntase (n-C16:0), EC 2.7.8.8
   CDP-1,2-dihexadecanoylglycerol + L-serine → CMP + H+ + phosphatidylserine (dihexadecanoyl, n-C16:0)  (cytosol)
   Genes: HMPREF1154_RS00515

32. Phosphatidylserine decarboxylase (n-C16:0), EC 4.1.1.65
   H+ + phosphatidylserine (dihexadecanoyl, n-C16:0) → CO2 + phosphatidylethanolamine (dihexadecanoyl, n-C16:0)  (cytosol)
   Genes: HMPREF1154_RS06415

33. isotetradecanoyl-1-acylglycerol-3-phosphate O-acyltransferase, EC 2.3.1.51
   1-isotetradecanoyl-sn-glycerol 3-phosphate (12-methyl-tridecanoyl, iso-C14) + fa1coa,Iso-C14:0 CoA Isotetradecanoyl-CoA → CoA + H+ + 1,2-diisotetradecanoyl-sn-glycerol 3-phosphate (12-methyl-tridecanoyl, iso-C14)  (cytosol)
   Genes: HMPREF1154_RS05740

34. isotetradecanoyl-phosphatidate cytidylyltransferase, EC 2.7.7.41
   CTP + H+ + 1,2-diisotetradecanoyl-sn-glycerol 3-phosphate (12-methyl-tridecanoyl, iso-C14) → CDP-1,2-diisotetradecanoylglycerol (12-methyl-tridecanoyl, iso-C14) + Diphosphate  (cytosol)
   Genes: HMPREF1154_RS02670 or HMPREF1154_RS00050

35. isotetradecanoyl-CDPdiacylglycerolsn-glycerol-3-phosphate 3-phosphatidyltransferase, EC 2.7.8.5
   CDP-1,2-diisotetradecanoylglycerol (12-methyl-tridecanoyl, iso-C14) + Glycerol 3-phosphate → CMP + H+ + Phosphatidylglycerophosphate (12-methyltridecanoyl, iso-C14)  (cytosol)
   Genes: HMPREF1154_RS02675

36. isotetradecanoyl-CDPdiacylglycerol-serine O-phosphatidyltransferase, EC 2.7.8.8
   CDP-1,2-diisotetradecanoylglycerol (12-methyl-tridecanoyl, iso-C14) + L-serine → CMP + H+ + Phosphatidylserine (12-methyl-tridecanoyl, iso-C14)  (cytosol)
   Genes: HMPREF1154_RS00515

37. isotetradecanoyl-phosphatidylserine decarboxylase, EC 4.1.1.65
   H+ + Phosphatidylserine (12-methyl-tridecanoyl, iso-C14) → CO2 + Phosphatidylethanolamine (12-methyl-tridecanoyl, iso-C14)  (cytosol)
   Genes: HMPREF1154_RS06415

38. isopentadecanoyl-1-acylglycerol-3-phosphate O-acyltransferase, EC 2.3.1.51
   1-isopentadecanoyl-sn-glycerol 3-phosphate (13-methyl-tetradecanoyl, iso-C15) + fa3coa,Iso-C15:0 CoA Isopentadecanoyl-CoA → CoA + H+ + 1,2-diisopentadecanoyl-sn-glycerol 3-phosphate (13-methyl-tetradecanoyl, iso-C15)  (cytosol)
   Genes: HMPREF1154_RS05740

39. isopentadecanoyl-phosphatidate cytidylyltransferase, EC 2.7.7.41
   CTP + H+ + 1,2-diisopentadecanoyl-sn-glycerol 3-phosphate (13-methyl-tetradecanoyl, iso-C15) → CDP-1,2-diisopentadecanoylglycerol (13-methyl-tetradecanoyl, iso-C15) + Diphosphate  (cytosol)
   Genes: HMPREF1154_RS02670 or HMPREF1154_RS00050

40. isopentadecanoyl-CDPdiacylglycerolsn-glycerol-3-phosphate 3-phosphatidyltransferase, EC 2.7.8.5
   CDP-1,2-diisopentadecanoylglycerol (13-methyl-tetradecanoyl, iso-C15) + Glycerol 3-phosphate → CMP + H+ + Phosphatidylglycerophosphate (13-methyltetradecanoyl, iso-C15)  (cytosol)
   Genes: HMPREF1154_RS02675

41. isopentadecanoyl-CDPdiacylglycerol-serine O-phosphatidyltransferase, EC 2.7.8.8
   CDP-1,2-diisopentadecanoylglycerol (13-methyl-tetradecanoyl, iso-C15) + L-serine → CMP + H+ + Phosphatidylserine (13-methyl-tetradecanoyl, iso-C15)  (cytosol)
   Genes: HMPREF1154_RS00515

42. isopentadecanoyl-phosphatidylserine decarboxylase, EC 4.1.1.65
   H+ + Phosphatidylserine (13-methyl-tetradecanoyl, iso-C15) → CO2 + Phosphatidylethanolamine (13-methyl-tetradecanoyl, iso-C15)  (cytosol)
   Genes: HMPREF1154_RS06415

43. isoheptadecanoyl-1-acylglycerol-3-phosphate O-acyltransferase, EC 2.3.1.51
   1-isoheptadecanoyl-sn-glycerol 3-phosphate (15-methyl-hexadecanoyl, iso-C17) + fa11coa, Iso-C17:0 CoA Isoheptadecanoyl-CoA → CoA + 1,2-diisoheptadecanoyl-sn-glycerol 3-phosphate (15-methyl-hexadecanoyl, iso-C17)  (cytosol)
   Genes: HMPREF1154_RS05740

44. isoheptadecanoyl-phosphatidate cytidylyltransferase, EC 2.7.7.41
   CTP + H+ + 1,2-diisoheptadecanoyl-sn-glycerol 3-phosphate (15-methyl-hexadecanoyl, iso-C17) → CDP-1,2-diisoheptadecanoylglycerol (15-methyl-hexadecanoyl, iso-C17) + Diphosphate  (cytosol)
   Genes: HMPREF1154_RS00050 or HMPREF1154_RS02670

45. isoheptadecanoyl-CDPdiacylglycerolsn-glycerol-3-phosphate 3-phosphatidyltransferase, EC 2.7.8.5
   CDP-1,2-diisoheptadecanoylglycerol (15-methyl-hexadecanoyl, iso-C17) + Glycerol 3-phosphate → CMP + H+ + Phosphatidylglycerophosphate (15-methyl-hexadecanoyl, iso-C17)  (cytosol)
   Genes: HMPREF1154_RS02675

46. isoheptadecanoyl-Phosphatidylglycerophosphate phosphohydrolase, EC 3.1.3.27
   H2O + Phosphatidylglycerophosphate (15-methyl-hexadecanoyl, iso-C17) → Phosphatidylglycerol (15-methyl-hexadecanoyl, iso-C17) + phosphate  (cytosol)

47. isoheptadecanoyl-CDPdiacylglycerol-serine O-phosphatidyltransferase, EC 2.7.8.8
   CDP-1,2-diisoheptadecanoylglycerol (15-methyl-hexadecanoyl, iso-C17) + L-serine → CMP + H+ + Phosphatidylserine (15-methyl-hexadecanoyl, iso-C17)  (cytosol)
   Genes: HMPREF1154_RS00515

48. isoheptadecanoyl-phosphatidylserine decarboxylase, EC 4.1.1.65
   H+ + Phosphatidylserine (15-methyl-hexadecanoyl, iso-C17) → CO2 + Phosphatidylethanolamine (15-methyl-hexadecanoyl, iso-C17)  (cytosol)
   Genes: HMPREF1154_RS06415

49. isoheptadecanoyl-glycerol-3-phosphate O-acyltransferase, EC 2.3.1.15
   Glycerol 3-phosphate + fa11coa, Iso-C17:0 CoA Isoheptadecanoyl-CoA → 1-isoheptadecanoyl-sn-glycerol 3-phosphate (15-methyl-hexadecanoyl, iso-C17) + CoA  (cytosol)

50. isohexadecanoyl-1-acylglycerol-3-phosphate O-acyltransferase, EC 2.3.1.51
   1-isohexadecanoyl-sn-glycerol 3-phosphate (14-methyl-pentadecanoyl, iso-C16) + fa6coa,Iso-C16:0 CoA Isohexadecanoyl-CoA → CoA + H+ + 1,2-diisohexadecanoyl-sn-glycerol 3-phosphate (14-methyl-pentadecanoyl, iso-C16)  (cytosol)
   Genes: HMPREF1154_RS05740

51. isohexadecanoyl-phosphatidate cytidylyltransferase, EC 2.7.7.41
   CTP + H+ + 1,2-diisohexadecanoyl-sn-glycerol 3-phosphate (14-methyl-pentadecanoyl, iso-C16) → CDP-1,2-diisohexadecanoylglycerol (14-methyl-pentadecanoyl, iso-C16) + Diphosphate  (cytosol)
   Genes: HMPREF1154_RS00050 or HMPREF1154_RS02670

52. isohexadecanoyl-CDPdiacylglycerolsn-glycerol-3-phosphate 3-phosphatidyltransferase, EC 2.7.8.5
   CDP-1,2-diisohexadecanoylglycerol (14-methyl-pentadecanoyl, iso-C16) + Glycerol 3-phosphate → CMP + H+ + Phosphatidylglycerophosphate (14-methylpentadecanoyl, iso-C16)  (cytosol)
   Genes: HMPREF1154_RS02675

53. isohexadecanoyl-CDPdiacylglycerol-serine O-phosphatidyltransferase, EC 2.7.8.8
   CDP-1,2-diisohexadecanoylglycerol (14-methyl-pentadecanoyl, iso-C16) + L-serine → CMP + H+ + Phosphatidylserine (14-methyl-pentadecanoyl, iso-C16)  (cytosol)
   Genes: HMPREF1154_RS00515

54. isohexadecanoyl-phosphatidylserine decarboxylase, EC 4.1.1.65
   H+ + Phosphatidylserine (14-methyl-pentadecanoyl, iso-C16) → CO2 + Phosphatidylethanolamine (14-methyl-pentadecanoyl, iso-C16)  (cytosol)
   Genes: HMPREF1154_RS06415

55. anteisopentadecanoyl-1-acylglycerol-3-phosphate O-acyltransferase, EC 2.3.1.51
   1-anteisopentadecanoyl-sn-glycerol 3-phosphate (12-methyl-tetradecanoyl, anteiso-C15) + fa4coa,Anteiso-C15:0 CoA Anteisopentadecanoyl-CoA → CoA + H+ + 1,2-dianteisopentadecanoyl-sn-glycerol 3-phosphate (12-methyl-tetradecanoyl, anteiso-C15)  (cytosol)
   Genes: HMPREF1154_RS05740

56. anteisopentadecanoyl-phosphatidate cytidylyltransferase, EC 2.7.7.41
   CTP + H+ + 1,2-dianteisopentadecanoyl-sn-glycerol 3-phosphate (12-methyl-tetradecanoyl, anteiso-C15) → CDP-1,2-dianteisopentadecanoylglycerol (12-methyl-tetradecanoyl, anteiso-C15) + Diphosphate  (cytosol)
   Genes: HMPREF1154_RS00050 or HMPREF1154_RS02670

57. anteisopentadecanoyl-CDPdiacylglycerolsn-glycerol-3-phosphate 3-phosphatidyltransferase, EC 2.7.8.5
   CDP-1,2-dianteisopentadecanoylglycerol (12-methyl-tetradecanoyl, anteiso-C15) + Glycerol 3-phosphate → CMP + H+ + Phosphatidylglycerophosphate (12-methyl-tetradecanoyl, anteiso-C15)  (cytosol)
   Genes: HMPREF1154_RS02675

58. anteisopentadecanoyl-CDPdiacylglycerol-serine O-phosphatidyltransferase, EC 2.7.8.8
   CDP-1,2-dianteisopentadecanoylglycerol (12-methyl-tetradecanoyl, anteiso-C15) + L-serine → CMP + H+ + Phosphatidylserine (12-methyl-tetradecanoyl, anteiso-C15)  (cytosol)
   Genes: HMPREF1154_RS00515

59. anteisopentadecanoyl-phosphatidylserine decarboxylase, EC 4.1.1.65
   H+ + Phosphatidylserine (12-methyl-tetradecanoyl, anteiso-C15) → CO2 + Phosphatidylethanolamine (12-methyl-tetradecanoyl, anteiso-C15)  (cytosol)
   Genes: HMPREF1154_RS06415

60. anteisoheptadecanoyl-1-acylglycerol-3-phosphate O-acyltransferase, EC 2.3.1.51
   1-anteisoheptadecanoyl-sn-glycerol 3-phosphate (14-methyl-hexadecanoyl, anteiso-C17) + fa12coa,Anteiso-C17:0 CoA Anteisoheptadecanoyl-CoA → CoA + 1,2-dianteisoheptadecanoyl-sn-glycerol 3-phosphate (14-methyl-hexadecanoyl, anteiso-C17)  (cytosol)
   Genes: HMPREF1154_RS05740

61. anteisoheptadecanoyl-phosphatidate cytidylyltransferase, EC 2.7.7.41
   CTP + H+ + 1,2-dianteisoheptadecanoyl-sn-glycerol 3-phosphate (14-methyl-hexadecanoyl, anteiso-C17) → CDP-1,2-dianteisoheptadecanoylglycerol (14-methyl-hexadecanoyl, anteiso-C17) + Diphosphate  (cytosol)
   Genes: HMPREF1154_RS00050 or HMPREF1154_RS02670

62. anteisoheptadecanoyl-CDPdiacylglycerolsn-glycerol-3-phosphate 3-phosphatidyltransferase, EC 2.7.8.5
   CDP-1,2-dianteisoheptadecanoylglycerol (14-methyl-hexadecanoyl, anteiso-C17) + Glycerol 3-phosphate → CMP + H+ + Phosphatidylglycerophosphate (14-methyl-hexadecanoyl, anteiso-C17)  (cytosol)
   Genes: HMPREF1154_RS02675

63. anteisoheptadecanoyl-Phosphatidylglycerophosphate phosphohydrolase, EC 3.1.3.27
   H2O + Phosphatidylglycerophosphate (14-methyl-hexadecanoyl, anteiso-C17) → Phosphatidylglycerol (14-methyl-hexadecanoyl, anteiso-C17) + phosphate  (cytosol)

64. anteisoheptadecanoyl-CDPdiacylglycerol-serine O-phosphatidyltransferase, EC 2.7.8.8
   CDP-1,2-dianteisoheptadecanoylglycerol (14-methyl-hexadecanoyl, anteiso-C17) + L-serine → CMP + H+ + Phosphatidylserine (14-methyl-hexadecanoyl, anteiso-C17)  (cytosol)
   Genes: HMPREF1154_RS00515

65. anteisoheptadecanoyl-phosphatidylserine decarboxylase, EC 4.1.1.65
   H+ + Phosphatidylserine (14-methyl-hexadecanoyl, anteiso-C17) → CO2 + Phosphatidylethanolamine (14-methyl-hexadecanoyl, anteiso-C17)  (cytosol)
   Genes: HMPREF1154_RS06415

66. anteisoheptadecanoyl-glycerol-3-phosphate O-acyltransferase, EC 2.3.1.15
   fa12coa,Anteiso-C17:0 CoA Anteisoheptadecanoyl-CoA + Glycerol 3-phosphate → 1-anteisoheptadecanoyl-sn-glycerol 3-phosphate (14-methyl-hexadecanoyl, anteiso-C17) + CoA  (cytosol)

67. CDP-diacylglycerol synthetase (n-C12:0), EC 2.7.7.41
   CTP + H+ + 1,2-didodecanoyl-sn-glycerol 3-phosphate → CDP-1,2-didodecanoylglycerol + Diphosphate  (cytosol)
   Genes: HMPREF1154_RS00050 or HMPREF1154_RS02670

68. Phosphatidylglycerol synthase (n-C12:0), EC 2.7.8.5
   CDP-1,2-didodecanoylglycerol + Glycerol 3-phosphate → CMP + H+ + Phosphatidylglycerophosphate (didodecanoyl, n-C12:0)  (cytosol)
   Genes: HMPREF1154_RS02675

69. Phosphatidylserine syntase (n-C12:0), EC 2.7.8.8
   CDP-1,2-didodecanoylglycerol + L-serine → CMP + H+ + phosphatidylserine (didodecanoyl, n-C12:0)  (cytosol)
   Genes: HMPREF1154_RS00515

70. Phosphatidylserine decarboxylase (n-C12:0), EC 4.1.1.65
   H+ + phosphatidylserine (didodecanoyl, n-C12:0) → CO2 + phosphatidylethanolamine (didodecanoyl, n-C12:0)  (cytosol)
   Genes: HMPREF1154_RS06415

71. 1-tetradecanoyl-sn-glycerol 3-phosphate O-acyltransferase (n-C14:0), EC 2.3.1.51
   1-tetradecanoyl-sn-glycerol 3-phosphate + Myristoyl-ACP (n-C14:0ACP) → acyl carrier protein + 1,2-ditetradecanoyl-sn-glycerol 3-phosphate  (cytosol)
   Genes: HMPREF1154_RS05740

72. 1-tetradec-7-enoyl-sn-glycerol 3-phosphate O-acyltransferase (n-C14:1), EC 2.3.1.51
   1-tetradec-7-enoyl-sn-glycerol 3-phosphate + cis-tetradec-7-enoyl-[acyl-carrier protein] (n-C14:1) → acyl carrier protein + 1,2-ditetradec-7-enoyl-sn-glycerol 3-phosphate  (cytosol)
   Genes: HMPREF1154_RS05740

73. CDP-diacylglycerol synthetase (n-C14:1), EC 2.7.7.41
   CTP + H+ + 1,2-ditetradec-7-enoyl-sn-glycerol 3-phosphate → CDP-1,2-ditetradec-7-enoylglycerol + Diphosphate  (cytosol)
   Genes: HMPREF1154_RS02670 or HMPREF1154_RS00050

74. Phosphatidylglycerol synthase (n-C14:1), EC 2.7.8.5
   CDP-1,2-ditetradec-7-enoylglycerol + Glycerol 3-phosphate → CMP + H+ + Phosphatidylglycerophosphate (ditetradec-7-enoyl, n-C14:1)  (cytosol)
   Genes: HMPREF1154_RS02675

75. Phosphatidylserine syntase (n-C14:1), EC 2.7.8.8
   CDP-1,2-ditetradec-7-enoylglycerol + L-serine → CMP + H+ + phosphatidylserine (ditetradec-7-enoyl, n-C14:1)  (cytosol)
   Genes: HMPREF1154_RS00515

76. Phosphatidylserine decarboxylase (n-C14:1), EC 4.1.1.65
   H+ + phosphatidylserine (ditetradec-7-enoyl, n-C14:1) → CO2 + phosphatidylethanolamine (ditetradec-7-enoyl, n-C14:1)  (cytosol)
   Genes: HMPREF1154_RS06415

77. 1-hexadecanoyl-sn-glycerol 3-phosphate O-acyltransferase (n-C16:0), EC 2.3.1.51
   1-hexadecanoyl-sn-glycerol 3-phosphate + Palmitoyl-ACP (n-C16:0ACP) → acyl carrier protein + 1,2-dihexadecanoyl-sn-glycerol 3-phosphate  (cytosol)
   Genes: HMPREF1154_RS05740

78. 1-hexadec-7-enoyl-sn-glycerol 3-phosphate O-acyltransferase (n-C16:1), EC 2.3.1.51
   1-hexadec-9-enoyl-sn-glycerol 3-phosphate + cis-hexadec-9-enoyl-[acyl-carrier protein] (n-C16:1) → acyl carrier protein + 1,2-dihexadec-9-enoyl-sn-glycerol 3-phosphate  (cytosol)
   Genes: HMPREF1154_RS05740

79. CDP-diacylglycerol synthetase (n-C16:1), EC 2.7.7.41
   CTP + H+ + 1,2-dihexadec-9-enoyl-sn-glycerol 3-phosphate → CDP-1,2-dihexadec-9-enoylglycerol + Diphosphate  (cytosol)
   Genes: HMPREF1154_RS00050 or HMPREF1154_RS02670

80. Phosphatidylglycerol synthase (n-C16:1), EC 2.7.8.5
   CDP-1,2-dihexadec-9-enoylglycerol + Glycerol 3-phosphate → CMP + H+ + Phosphatidylglycerophosphate (dihexadec-9-enoyl, n-C16:1)  (cytosol)
   Genes: HMPREF1154_RS02675

81. Phosphatidylserine syntase (n-C16:1), EC 2.7.8.8
   CDP-1,2-dihexadec-9-enoylglycerol + L-serine → CMP + H+ + phosphatidylserine (dihexadec-9-enoyl, n-C16:1)  (cytosol)
   Genes: HMPREF1154_RS00515

82. Phosphatidylserine decarboxylase (n-C16:1), EC 4.1.1.65
   H+ + phosphatidylserine (dihexadec-9-enoyl, n-C16:1) → CO2 + phosphatidylethanolamine (dihexadec-9enoyl, n-C16:1)  (cytosol)
   Genes: HMPREF1154_RS06415

83. 1-octadecanoyl-sn-glycerol 3-phosphate O-acyltransferase (n-C18:0), EC 2.3.1.51
   1-octadecanoyl-sn-glycerol 3-phosphate + Octadecanoyl-ACP (n-C18:0ACP) → acyl carrier protein + 1,2-dioctadecanoyl-sn-glycerol 3-phosphate  (cytosol)
   Genes: HMPREF1154_RS05740

84. 1-octadec-7-enoyl-sn-glycerol 3-phosphate O-acyltransferase (n-C18:1), EC 2.3.1.51
   1-octadec-11-enoyl-sn-glycerol 3-phosphate + cis-octadec-11-enoyl-[acyl-carrier protein] (n-C18:1) → acyl carrier protein + 1,2-dioctadec-11-enoyl-sn-glycerol 3-phosphate  (cytosol)
   Genes: HMPREF1154_RS05740

85. CDP-diacylglycerol synthetase (n-C18:1), EC 2.7.7.41
   CTP + H+ + 1,2-dioctadec-11-enoyl-sn-glycerol 3-phosphate → CDP-1,2-dioctadec-11-enoylglycerol + Diphosphate  (cytosol)
   Genes: HMPREF1154_RS00050 or HMPREF1154_RS02670

86. Phosphatidylglycerol synthase (n-C18:1), EC 2.7.8.5
   CDP-1,2-dioctadec-11-enoylglycerol + Glycerol 3-phosphate → CMP + H+ + Phosphatidylglycerophosphate (dioctadec-11-enoyl, n-C18:1)  (cytosol)
   Genes: HMPREF1154_RS02675

87. Phosphatidylserine syntase (n-C18:1), EC 2.7.8.8
   CDP-1,2-dioctadec-11-enoylglycerol + L-serine → CMP + H+ + phosphatidylserine (dioctadec-11-enoyl, n-C18:1)  (cytosol)
   Genes: HMPREF1154_RS00515

88. Phosphatidylserine decarboxylase (n-C18:1), EC 4.1.1.65
   H+ + phosphatidylserine (dioctadec-11-enoyl, n-C18:1) → CO2 + phosphatidylethanolamine (dioctadec-11-enoyl, n-C18:1)  (cytosol)
   Genes: HMPREF1154_RS06415

89. diacylglycerol kinase (n-C12:0), EC 2.7.1.107
   1,2-Diacyl-sn-glycerol (didodecanoyl, n-C12:0) + ATP → ADP + H+ + 1,2-didodecanoyl-sn-glycerol 3-phosphate  (cytosol)
   Genes: HMPREF1154_RS09935

90. diacylglycerol kinase (n-C14:0), EC 2.7.1.107
   1,2-Diacyl-sn-glycerol (ditetradecanoyl, n-C14:0) + ATP → ADP + H+ + 1,2-ditetradecanoyl-sn-glycerol 3-phosphate  (cytosol)
   Genes: HMPREF1154_RS09935

91. diacylglycerol kinase (n-C14:1), EC 2.7.1.107
   1,2-Diacyl-sn-glycerol (ditetradec-7-enoyl, n-C14:1) + ATP → ADP + H+ + 1,2-ditetradec-7-enoyl-sn-glycerol 3-phosphate  (cytosol)
   Genes: HMPREF1154_RS09935

92. diacylglycerol kinase (n-C16:0), EC 2.7.1.107
   1,2-Diacyl-sn-glycerol (dihexadecanoyl, n-C16:0) + ATP → ADP + H+ + 1,2-dihexadecanoyl-sn-glycerol 3-phosphate  (cytosol)
   Genes: HMPREF1154_RS09935

93. diacylglycerol kinase (n-C16:1), EC 2.7.1.107
   1,2-Diacyl-sn-glycerol (dihexadec-9-enoyl, n-C16:1) + ATP → ADP + H+ + 1,2-dihexadec-9-enoyl-sn-glycerol 3-phosphate  (cytosol)
   Genes: HMPREF1154_RS09935

94. diacylglycerol kinase (n-C18:0), EC 2.7.1.107
   1,2-Diacyl-sn-glycerol (dioctadecanoyl, n-C18:0) + ATP → ADP + H+ + 1,2-dioctadecanoyl-sn-glycerol 3-phosphate  (cytosol)
   Genes: HMPREF1154_RS09935

95. diacylglycerol kinase (n-C18:1), EC 2.7.1.107
   1,2-Diacyl-sn-glycerol (dioctadec-11-enoyl, n-C18:1) + ATP → ADP + H+ + 1,2-dioctadec-11-enoyl-sn-glycerol 3-phosphate  (cytosol)
   Genes: HMPREF1154_RS09935

96. Glycerophosphodiester Phosphodiesterase (Glycerophosphocholine), EC 3.1.4.2, 3.1.4.46
   sn-Glycero-3-phosphocholine + H2O → Choline + Glycerol 3-phosphate + H+  (cytosol)
   Genes: HMPREF1154_RS02160

97. Glycerol-3-Phosphate Dehydrogenase (NAD), EC 1.1.1.94
   Glycerol 3-phosphate + NAD+ ⇌ Dihydroxyacetone phosphate + H+ + NADH  (cytosol)
   Genes: HMPREF1154_RS07205

98. Alkaline Phosphatase, EC 3.1.3.1
   Dihydroxyacetone phosphate + H2O → glycerone + phosphate  (cytosol)
   Genes: HMPREF1154_RS04810

99. glycerol-3-phosphate dehydrogenase (NADP), EC 1.1.1.94
   Glycerol 3-phosphate + NADP+ → Dihydroxyacetone phosphate + H+ + NADPH  (cytosol)
   Genes: HMPREF1154_RS07205

100. Glycerophosphodiester phosphodiesterase (Glycerophosphoethanolamine), EC 3.1.4.46
   sn-Glycero-3-phosphoethanolamine + H2O → Ethanolamine + Glycerol 3-phosphate + H+  (cytosol)
   Genes: HMPREF1154_RS02160

101. Glycerophosphodiester phosphodiesterase (Glycerophosphoglycerol), EC 3.1.4.46
   Glycerophosphoglycerol + H2O → Glycerol 3-phosphate + Glycerol + H+  (cytosol)
   Genes: HMPREF1154_RS02160

102. anteisoheptadecanoyl-Diacylglycerol kinase, EC 2.7.1.107
   1,2-Dianteisoheptadecanoyl-sn-glycerol + ATP → ADP + H+ + 1,2-dianteisoheptadecanoyl-sn-glycerol 3-phosphate (14-methyl-hexadecanoyl, anteiso-C17)  (cytosol)
   Genes: HMPREF1154_RS09935

103. anteisopentadecanoyl-Diacylglycerol kinase, EC 2.7.1.107
   1,2-Dianteisopentadecanoyl-sn-glycerol + ATP → ADP + H+ + 1,2-dianteisopentadecanoyl-sn-glycerol 3-phosphate (12-methyl-tetradecanoyl, anteiso-C15)  (cytosol)
   Genes: HMPREF1154_RS09935

104. isoheptadecanoyl-Diacylglycerol kinase, EC 2.7.1.107
   1,2-Diisoheptadecanoyl-sn-glycerol + ATP → ADP + H+ + 1,2-diisoheptadecanoyl-sn-glycerol 3-phosphate (15-methyl-hexadecanoyl, iso-C17)  (cytosol)
   Genes: HMPREF1154_RS09935

105. isohexadecanoyl-Diacylglycerol kinase, EC 2.7.1.107
   1,2-Diisohexadecanoyl-sn-glycerol + ATP → ADP + H+ + 1,2-diisohexadecanoyl-sn-glycerol 3-phosphate (14-methyl-pentadecanoyl, iso-C16)  (cytosol)
   Genes: HMPREF1154_RS09935

106. isopentadecanoyl-Diacylglycerol kinase, EC 2.7.1.107
   1,2-Diisopentadecanoyl-sn-glycerol + ATP → ADP + H+ + 1,2-diisopentadecanoyl-sn-glycerol 3-phosphate (13-methyl-tetradecanoyl, iso-C15)  (cytosol)
   Genes: HMPREF1154_RS09935

107. isotetradecanoyl-Diacylglycerol kinase, EC 2.7.1.107
   1,2-Diisotetradecanoyl-sn-glycerol + ATP → ADP + H+ + 1,2-diisotetradecanoyl-sn-glycerol 3-phosphate (12-methyl-tridecanoyl, iso-C14)  (cytosol)
   Genes: HMPREF1154_RS09935

Subsystem: Glycerophospholipid metabolism